Model Exported from COBRA Toolbox (hongzhonglu/yeast_GEM_multi_omics_analysis): Fatty acid ester pathway
Organism: Saccharomyces cerevisiae S288C
32 reactions and 23 genes.

1. alcohol acyltransferase (hexanoyl-CoA) (r_4629)
   ethanol + hexanoyl-CoA <=> CoA + ethyl hexanoate  (cytoplasm)
   Genes: EHT1 or EEB1
   Note: added for FA ester pathways (PR #190)

2. alcohol acyltransferase (octanoyl-CoA) (r_4630)
   ethanol + octanoyl-CoA <=> CoA + ethyl octanoate  (cytoplasm)
   Genes: EHT1 or EEB1
   Note: added for FA ester pathways (PR #190)

3. alcohol acyltransferase (butyryl-CoA) (r_4631)
   ethanol + butanoyl-CoA <=> CoA + ethyl butanoate  (cytoplasm)
   Genes: EHT1 or EEB1
   Note: added for FA ester pathways (PR #190)

4. alcohol acetyltransferase (hexanol) (r_4632)
   acetyl-CoA + hexanol <=> CoA + hexyl acetate  (cytoplasm)
   Genes: ATF2 or ATF1 or EAT1
   Note: added for FA ester pathways (PR #190)

5. alcohol acyltransferase (decanoyl-CoA) (r_4633)
   ethanol + decanoyl-CoA <=> CoA + ethyl decanoate  (cytoplasm)
   Genes: EHT1 or EEB1
   Note: added for FA ester pathways (PR #190)

6. pyruvate decarboxylase (aldedyde-forming) (r_4651)
   2-oxobutanoate + H+ => CO2 + propanal  (cytoplasm)
   Genes: PDC6 or PDC1 or PDC5
   Note: added for FA ester pathways (PR #190)

7. aldehyde dehydrogenase (1-propanol, NAD) (r_4652)
   H+ + NADH + propanal => NAD + propanol  (cytoplasm)
   Genes: ADH5 or SFA1 or ADH1
   Note: added for FA ester pathways (PR #190)

8. alcohol acetyltransferase (propanol) (r_4693)
   acetyl-CoA + propanol => CoA + propyl acetate  (cytoplasm)
   Genes: ATF2 or ATF1 or EAT1
   Note: added for FA ester pathways (PR #190)

9. aldehyde dehydrogenase (1-propanol, NADP) (r_4654)
   H+ + NADPH + propanal => NADP(+) + propanol  (cytoplasm)
   Genes: ADH7 or YPR1 or ADH6
   Note: added for FA ester pathways (PR #190)

10. aldehyde dehydrogenase (1-propanol, NAD) (r_4653)
   H+ + NADH + propanal => NAD + propanol  (cytoplasm)
   Genes: ADH4 or ADH3
   Note: added for FA ester pathways (PR #190)

11. aldehyde dehydrogenase (methionol, NAD) (r_4661)
   H+ + NADH + methional => NAD + methionol  (cytoplasm)
   Genes: ADH5 or SFA1 or ADH1
   Note: added for FA ester pathways (PR #190)

12. alcohol acetyltransferase (methionol) (r_4690)
   acetyl-CoA + methionol => CoA + methionyl acetate  (cytoplasm)
   Genes: ATF2 or ATF1 or EAT1
   Note: added for FA ester pathways (PR #190)

13. aldehyde dehydrogenase (methionol, NAD) (r_4662)
   H+ + NADH + methional => NAD + methionol  (cytoplasm)
   Genes: ADH4 or ADH3
   Note: added for FA ester pathways (PR #190)

14. aldehyde dehydrogenase (methionol, NADP) (r_4663)
   H+ + NADPH + methional => NADP(+) + methionol  (cytoplasm)
   Genes: ADH7 or YPR1 or ADH6
   Note: added for FA ester pathways (PR #190)

15. pyruvate decarboxylase (hydroxy-phenyl) (r_4669)
   3-(4-hydroxyphenyl)pyruvate + H+ => CO2 + (4-hydroxyphenyl)acetaldehyde  (cytoplasm)
   Genes: PDC6 or PDC1 or PDC5
   Note: added for FA ester pathways (PR #190)

16. aldehyde dehydrogenase (tyrosol, NAD) (r_4670)
   H+ + NADH + (4-hydroxyphenyl)acetaldehyde => NAD + tyrosol  (cytoplasm)
   Genes: ADH5 or SFA1 or ADH1
   Note: added for FA ester pathways (PR #190)

17. alcohol acetyltransferase (tyrosol) (r_4687)
   acetyl-CoA + tyrosol => CoA + tyrosyl acetate  (cytoplasm)
   Genes: ATF2 or ATF1 or EAT1
   Note: added for FA ester pathways (PR #190)

18. aldehyde dehydrogenase (tyrosol, NADP) (r_4672)
   H+ + NADPH + (4-hydroxyphenyl)acetaldehyde => NADP(+) + tyrosol  (cytoplasm)
   Genes: ADH7 or YPR1 or ADH6
   Note: added for FA ester pathways (PR #190)

19. aldehyde dehydrogenase (tyrosol, NAD) (r_4671)
   H+ + NADH + (4-hydroxyphenyl)acetaldehyde => NAD + tyrosol  (cytoplasm)
   Genes: ADH4 or ADH3
   Note: added for FA ester pathways (PR #190)

20. short-chain-fatty-acid-CoA ligase (propionate) (r_4679)
   ATP + CoA + propionate <=> AMP + diphosphate + propionyl-CoA  (cytoplasm)
   Genes: FAA1 or FAA2 or FAA3 or FAA4
   Note: added for FA ester pathways (PR #190)

21. alcohol acyltransferase (propionyl-CoA) (r_4680)
   ethanol + propionyl-CoA <=> CoA + ethyl propionate  (cytoplasm)
   Genes: EHT1 or EEB1
   Note: added for FA ester pathways (PR #190)

22. ethyl-(2S)-lactate esterase, c (r_4711)
   (S)-lactate + ethanol + H+ <=> H2O + ethyl (2S)-lactate  (cytoplasm)
   Genes: IAH1
   Note: Volatile esters and polyphosphate curation (PR #337)

23. ethyl-(2R)-lactate esterase, c (r_4712)
   (R)-lactate + ethanol + H+ <=> H2O + ethyl (2R)-lactate  (cytoplasm)
   Genes: IAH1
   Note: Volatile esters and polyphosphate curation (PR #337)

24. diethyl-succinate esterase, c (r_4713)
   2 ethanol + 2 H+ + succinate <=> 2 H2O + diethyl succinate  (cytoplasm)
   Genes: IAH1
   Note: Volatile esters and polyphosphate curation (PR #337)

25. monoethyl-succinate esterase, c (r_4714)
   ethanol + H+ + succinate <=> H2O + monoethyl succinate  (cytoplasm)
   Genes: IAH1
   Note: Volatile esters and polyphosphate curation (PR #337)

26. ethyl-benzoate esterase, c (r_4715)
   ethanol + H+ + Benzoate <=> H2O + ethyl benzoate  (cytoplasm)
   Genes: IAH1
   Note: Volatile esters and polyphosphate curation (PR #337)

27. ethyl-pyruvate esterase, c (r_4716)
   ethanol + H+ + pyruvate <=> H2O + ethyl pyruvate  (cytoplasm)
   Genes: IAH1
   Note: Volatile esters and polyphosphate curation (PR #337)

28. benzyl-acetate esterase, c (r_4717)
   acetate + H+ + benzyl alcohol <=> H2O + benzyl acetate  (cytoplasm)
   Genes: IAH1
   Note: Volatile esters and polyphosphate curation (PR #337)

29. isobutyraldehyde dehydrogenase, c (r_4718)
   H2O + isobutyraldehyde + NAD <=> 2 H+ + NADH + isobutyrate  (cytoplasm)
   Genes: ALD4 or ALD6
   Note: Volatile esters and polyphosphate curation (PR #337)

30. ethyl-isobutyrate esterase, c (r_4720)
   ethanol + H+ + isobutyrate <=> H2O + ethyl isobutyrate  (cytoplasm)
   Genes: IAH1
   Note: Volatile esters and polyphosphate curation (PR #337)

31. 2-methylbutanal dehydrogenase, c (r_4719)
   2-methylbutanal + H2O + NAD <=> 2 H+ + NADH + 2-methylbutyrate  (cytoplasm)
   Genes: ALD4 or ALD6
   Note: Volatile esters and polyphosphate curation (PR #337)

32. ethyl-2-methylbutyrate esterase, c (r_4721)
   ethanol + H+ + 2-methylbutyrate <=> H2O + ethyl 2-methylbutyrate  (cytoplasm)
   Genes: IAH1
   Note: Volatile esters and polyphosphate curation (PR #337)

Genes: EHT1, EEB1, ATF2, ATF1, EAT1, PDC6, PDC1, PDC5, ADH5, SFA1, ADH1, ADH4, ADH3, ADH7, YPR1, ADH6, FAA1, FAA2, FAA3, FAA4, IAH1, ALD4, ALD6